One subsystem of blankName (saracardoso/Metabolic_Models), a genome-scale metabolic model of Homo sapiens: 37 reactions and 37 genes.

reaction | equation | compartment | EC | gene rule | PMID
MAR03822 | 1-pyrroline-5-carboxylate + 2 H2O + NAD+ -> glutamate + H+ + NADH | mitochondria | 1.5.1.12 | ALDH4A1 | -
MAR03804 | AKG + 2 H+ + NADPH + NH3 <-> glutamate + H2O + NADP+ | mitochondria | 1.4.1.3 | GLUD1 or GLUD2 | 11254391, 3377777
MAR03827 | AKG + aspartate <-> glutamate + OAA | mitochondria | 2.6.1.1 | GOT2 | 3207426, 7499788, 7719646
MAR04109 | AKG + alanine <-> glutamate + pyruvate | mitochondria | 2.6.1.2 | GPT2 | 15663181, 2088925, 454616
MAR04693 | 4-aminobutyrate + AKG <-> glutamate + succinate semialdehyde | mitochondria | 2.6.1.19 | ABAT | -
MAR04287 | H2O + NADP+ + succinate semialdehyde -> 2 H+ + NADPH + succinate | mitochondria | 1.2.1.16 | LDHA | 4066712, 7814412
MAR04285 | H2O + NAD+ + succinate semialdehyde -> 2 H+ + NADH + succinate | mitochondria | 1.2.1.24, 1.2.1.16 | ALDH5A1 or KIAA0319 | 3190233, 656447, 7616245, 7814412 Closed in the default model.
Formation of 4-Hydroxy-Butyrate | H+ + NADH + succinate semialdehyde -> NAD+ + 4-Hydroxy-Butyrate | mitochondria | 2.3.1.9 | - | 9553943, 3126356
MAR04197 | glutamine + pyruvate -> 2-oxoglutaramate + alanine | mitochondria | 2.6.1.15, 2.6.1.63 | AADAT or KYAT3 | 12850267, 1296212, 3003500, 4762917, 4797019, 4822504, 5059882
MAR04115 | 2-oxoglutaramate + H2O -> AKG + H+ + NH3 | mitochondria | 3.5.1.3 | NIT2 | 3003502, 319948, 4436326, 5114531, 894284
MAR03802 | AKG + 2 H+ + NADH + NH3 -> glutamate + H2O + NAD+ | mitochondria | 1.4.1.3 | GLUD1 or GLUD2 | 11254391, 3377777 Closed in the default model.
MAR03865 | 3-sulfinoalanine + AKG + H+ -> 3-sulfinylpyruvic acid + glutamate | mitochondria | 2.6.1.1, 2.6.1.7 | GOT2 | -
MAR06780 | AKG + tyrosine -> 4-hydroxyphenylpyruvate + glutamate | mitochondria | 2.6.1.5, 2.6.1.57, 2.6.1.1 | GOT2 or TAT | -
MAR03862 | asparagine + H2O -> aspartate + H+ + NH3 | mitochondria | 3.4.19.5 | ASRGL1 or ASPG | - Closed in the default model.
MAR08626 | acetyl-CoA + aspartate -> CoA + H+ + N-acetyl-L-aspartate | mitochondria | - | ASPNAT | - Closed in the default model.
MAR03870 | GSSG + H+ + NADPH -> 2 GSH + NADP+ | mitochondria | 1.8.1.7 | GSR | 10708558, 10781871, 1154381, 12821209, 237922, 3003504, 31912, 4380255, 6170346, 8981046, 9621574
MAR03873 | 2 ATP + CO2 + H2O + NH3 -> 2 ADP + carbamoyl-phosphate + 2 H+ + Pi | mitochondria | 6.3.4.16 | CPS1 | 15897806, 175068, 2893372, 3886433, 4347313, 7248316 Closed in the default model.
MAR08654 | 2 ATP + HCO3- + NH3 -> 2 ADP + carbamoyl-phosphate + H+ + Pi | mitochondria | 6.3.4.16 | CPS1 | - Closed in the default model.
MAR03892 | glutamine + H2O -> glutamate + H+ + NH3 | mitochondria | 3.5.1.2, 3.5.1.38 | GLS | 11015561, 11130979, 17267261, 6704422
MAR04118 | GSSG + H+ + NADPH -> 2 GSH + NADP+ | cytosol | 1.8.1.7 | GSR | 10708558, 10781871, 1154381, 12821209, 237922, 3003504, 31912, 4380255, 6170346, 8981046, 9621574
MAR06969 | H2O + N-acetyl-L-asparagine -> acetate + asparagine | cytosol | 3.5.1.15 | ASPA or ACY3 | 10837925, 8252036 Closed in the default model.
MAR04172 | asparagine + H2O -> aspartate + H+ + NH3 | cytosol | 3.5.1.1, 3.5.1.38 | ASRGL1 or ASPG | 4311065, 4894450 Closed in the default model.
MAR03811 | aspartate + ATP + citrulline -> AMP + argininosuccinate + H+ + PPi | cytosol | 6.3.4.5 | ASS1 | 12055339, 518841, 6194510, 650761, 652976, 7776957
MAR03813 | arginine + fumarate <-> argininosuccinate | cytosol | 4.3.2.1 | ASL or CRCP | 11092456, 12055339
MAR03829 | AKG + aspartate <-> glutamate + OAA | cytosol | 2.6.1.1 | GOT1 or GOT1L1 | 3207426, 7499788, 7719646
MAR03890 | ATP + glutamate + NH3 -> ADP + glutamine + Pi | cytosol | 6.3.1.2 | GLUL or LGSN | 11080211, 1356223, 14583610, 16213501, 7595668, 8838581, 9053810
MAR09802 | glutamine + H2O -> glutamate + H+ + NH3 | cytosol | 3.5.1.2, 3.5.1.38 | GLS2 | 11015561, 11130979, 17267261, 6704422 Closed in the default model.
MAR04690 | glutamate + H+ -> 4-aminobutyrate + CO2 | cytosol | 4.1.1.15 | GAD1 or GAD2 | - Closed in the default model.
MAR06970 | (S)-2-aminobutanoate + AKG <-> 2-oxobutyrate + glutamate | cytosol | 2.6.1.2 | GPT | 6820415
MAR03903 | aspartate + ATP + glutamine + H2O -> AMP + asparagine + glutamate + H+ + PPi | cytosol | 6.3.5.4 | ASNS | 4216348
MAR04196 | glutamine + pyruvate -> 2-oxoglutaramate + alanine | cytosol | 2.6.1.15, 2.6.1.63 | KYAT1 | 12850267, 1296212, 3003500, 4762917, 4797019, 4822504, 5059882
MAR04114 | 2-oxoglutaramate + H2O -> AKG + H+ + NH3 | cytosol | 3.5.1.3 | NIT2 | 3003502, 319948, 4436326, 5114531, 894284
MAR03899 | AKG + alanine -> glutamate + pyruvate | cytosol | 2.6.1.2 | GPT | 15663181, 2088925, 454616 Closed in the default model.
MAR03831 | aspartate -> fumarate + H+ + NH3 | cytosol | 4.3.1.1 | FH | -
MAR07641 | D-aspartate + H2O + O2 -> H+ + H2O2 + NH3 + OAA | peroxisome | 1.4.3.1 | DDO | -
MAR07642 | D-alanine -> alanine | cytosol | - | PLPBP | - Closed in the default model.
MAR08628 | H2O + N-acetyl-L-aspartate -> acetate + aspartate | cytosol | 3.5.1.15 | ASPA or ACY3 | - Closed in the default model.

Genes: GLUD1, GLUD2, ASS1, ASL, CRCP, ALDH4A1, GOT2, GOT1, GOT1L1, FH, ASRGL1, ASPG, GSR, CPS1, GLUL, LGSN, GLS, GLS2, GPT, ASNS, GPT2, NIT2, KYAT1, AADAT, KYAT3, LDHA, GAD1, GAD2, ABAT, TAT, ASPA, ACY3, DDO, PLPBP, ASPNAT, ALDH5A1, KIAA0319

Subsystem: Alanine, aspartate and glutamate metabolism